One subsystem of 2015_04_09_model (marichards/methanococcus), a genome-scale metabolic model of an organism or community that the file does not name: 46 reactions and 65 genes.
The model file names no subsystems; reactions are grouped by the subsystem or pathway that their identifiers have in BiGG, VMH, KEGG or MetaCyc, so a group may be only a fragment of its pathway.

1. Orthophosphate-ABC transport, EC 3.6.3.27, 3.A.1.7.-, 7.3.2.1
   H2O [cytosol] + ATP [cytosol] + Phosphate [extracellular space] => H [cytosol] + 2 Phosphate [cytosol] + ADP [cytosol]
   Genes: mmp1098 and (mmp0345 or mmp1095) and mmp1097 and mmp1096

2. potassium transport out via proton antiport, EC 2.A.37.-.-
   H [extracellular space] + K [cytosol] <=> H [cytosol] + K [extracellular space]
   Genes: mmp1430 or mmp1599

3. Nitrate-ABC transport, EC 3.6.3.26, 7.3.2.e
   H2O [cytosol] + ATP [cytosol] + Nitrate [extracellular space] => H [cytosol] + Phosphate [cytosol] + ADP [cytosol] + Nitrate [cytosol]
   Genes: mmp1260

4. Na+:proline symport
   Na [extracellular space] + L-Proline [extracellular space] <=> Na [cytosol] + L-Proline [cytosol]
   Genes: (mmp1700 or mmp0220) or mmp0221

5. PIt8, EC 2.A.58.-.-
   Phosphate [extracellular space] + 3 Na [extracellular space] <=> Phosphate [cytosol] + 3 Na [cytosol]
   Genes: mmp0666

6. Proton sodium antiport
   2 H [cytosol] + Na [extracellular space] <=> 2 H [extracellular space] + Na [cytosol]
   Genes: mmp0864 or ((mmp0679 or mmp0587 or mmp0707)) or (mmp0679 or mmp0587 or mmp0707)

7. L-Alanine permease
   Na [extracellular space] + L-Alanine [extracellular space] <=> L-Alanine [cytosol] + Na [cytosol]
   Genes: mmp1511

8. D-Alanine permease
   Na [extracellular space] + D-Alanine [extracellular space] <=> D-Alanine [cytosol] + Na [cytosol]
   Genes: mmp1511

9. L-Proline-ABC transport, EC 3.6.3.22
   H2O [cytosol] + ATP [cytosol] + L-Proline [extracellular space] => H [cytosol] + Phosphate [cytosol] + ADP [cytosol] + L-Proline [cytosol]
   Genes: mmp0868 or mmp0866

10. Taurine-ABC transport, EC 3.6.3.36, 3.A.1.17.-
   H2O [cytosol] + ATP [cytosol] + Taurine [extracellular space] => H [cytosol] + Phosphate [cytosol] + ADP [cytosol] + Taurine [cytosol]
   Genes: mmp1260

11. L-Glutamine-ABC transport, EC 3.6.3.21, 7.4.2.1
   H2O [cytosol] + ATP [cytosol] + L-Glutamine [extracellular space] => H [cytosol] + Phosphate [cytosol] + ADP [cytosol] + L-Glutamine [cytosol]
   Genes: mmp1224

12. Betaine-ABC transport, EC 3.A.1.12.-
   H2O [cytosol] + ATP [cytosol] + BET [extracellular space] => H [cytosol] + Phosphate [cytosol] + ADP [cytosol] + BET [cytosol]
   Genes: mmp0868 or mmp0866

13. Hypoxanthine ion-coupled transport
   H [extracellular space] + HYXN [extracellular space] <=> H [cytosol] + HYXN [cytosol]
   Genes: mmp0689

14. iron (II) transport via ABC system
   H2O [cytosol] + ATP [cytosol] + Fe2 [extracellular space] => H [cytosol] + Phosphate [cytosol] + ADP [cytosol] + Fe2 [cytosol]
   Genes: mmp0630

15. chlorideion transport out via diffusion
   Cl- [extracellular space] <=> Cl- [cytosol]

16. formate transport in via proton symport
   H [extracellular space] + Formate [extracellular space] <=> H [cytosol] + Formate [cytosol]
   Genes: mmp1301

17. cytosine transport in via proton symport
   H [extracellular space] + Cytosine [extracellular space] <=> H [cytosol] + Cytosine [cytosol]
   Genes: mmp0789

18. Uracil ion-coupled transport, EC 2.A.40.-.-
   H [extracellular space] + Uracil [extracellular space] <=> H [cytosol] + Uracil [cytosol]
   Genes: mmp0681

19. cobalt transport in/out via permease (no H+)
   Co2 [cytosol] <=> Co2 [extracellular space]
   Genes: mmp0711 or mmp1108

20. Thiamin-ABC transport, EC 7.6.2.p
   H2O [cytosol] + ATP [cytosol] + Thiamin [extracellular space] => H [cytosol] + Phosphate [cytosol] + ADP [cytosol] + Thiamin [cytosol]
   Genes: mmp0110 or mmp1518

21. Urea transport via facilitate diffusion
   Urea [extracellular space] <=> Urea [cytosol]

22. Fe3+-ABC transport, EC 3.6.3.30, 7.2.2.e
   H2O [cytosol] + ATP [cytosol] + fe3 [extracellular space] => H [cytosol] + Phosphate [cytosol] + ADP [cytosol] + fe3 [cytosol]

23. H2Ot5
   H2O [cytosol] => H2O [extracellular space]

24. CO2 transport via diffusion
   CO2 [extracellular space] <=> CO2 [cytosol]

25. zinc transport out via ABC system, EC 3.6.3.5, 7.2.2.j
   H [cytosol] + Phosphate [cytosol] + ADP [cytosol] + Zn2 [extracellular space] => H2O [cytosol] + ATP [cytosol] + Zn2 [cytosol]

26. Fatty acid permease
   ddca [extracellular space] => ddca [cytosol]

27. NMN permease
   Nicotinamide_ribonucleotide [extracellular space] => Nicotinamide_ribonucleotide [cytosol]

28. FOLt
   H [extracellular space] + Folate [extracellular space] => H [cytosol] + Folate [cytosol]

29. Copper transport via ABC system
   H2O [cytosol] + ATP [cytosol] + Cu2 [extracellular space] => H [cytosol] + Phosphate [cytosol] + ADP [cytosol] + Cu2 [cytosol]
   Genes: mmp1165

30. spermine irreversible uniport
   Spermine [extracellular space] => Spermine [cytosol]

31. manganese transport in via proton symport, EC 2.A.55.-.-
   H [extracellular space] + Mn2 [extracellular space] => H [cytosol] + Mn2 [cytosol]

32. calcium efflux  via ABC system, EC 3.6.3.-, 3.6.3.8, 7.2.2.h
   H [cytosol] + Phosphate [cytosol] + ADP [cytosol] + Ca2 [extracellular space] => H2O [cytosol] + ATP [cytosol] + Ca2 [cytosol]

33. Dephospho-CoA transporter
   2 H [extracellular space] + Dephospho-CoA [extracellular space] => 2 H [cytosol] + Dephospho-CoA [cytosol]

34. Octadecenoate (n-C18:1) transport in via uniport
   octadecenoate [extracellular space] => octadecenoate [cytosol]

35. Cobinamide transport via ABC system, EC 7.6.2.g
   H2O [cytosol] + ATP [cytosol] + Cobinamide [extracellular space] => H [cytosol] + Phosphate [cytosol] + ADP [cytosol] + Cobinamide [cytosol]

36. Octadecanoate transport via proton symport
   H [extracellular space] + Octadecanoate (n-C18:0) [extracellular space] => H [cytosol] + Octadecanoate (n-C18:0) [cytosol]

37. oxidized glutathione irreversible uniport
   Oxidized_glutathione [extracellular space] => Oxidized_glutathione [cytosol]

38. Tetradecanoate transport via proton symport
   H [extracellular space] + Myristic_acid [extracellular space] => H [cytosol] + Myristic_acid [cytosol]

39. Ammonia transport via diffusion
   NH3 [extracellular space] => NH3 [cytosol]
   Genes: mmp0068 and mmp0065

40. Eha/Ehb
   Oxidizedferredoxin [cytosol] + 2 Na [extracellular space] + H2 [cytosol] => 2 H [cytosol] + Reducedferredoxin [cytosol] + 2 Na [cytosol]
   Genes: (mmp1448 and mmp1449 and mmp1450 and mmp1451 and mmp1452 and mmp1453 and mmp1454 and mmp1455 and mmp1456 and mmp1457 and mmp1458 and mmp1459 and mmp1460 and mmp1461 and mmp1462 and mmp1463 and mmp1464 and mmp1465 and mmp1466 and mmp1467) or (mmp1621 and mmp1622 and mmp1623 and mmp1624 and mmp1625 and mmp1626 and mmp1627 and mmp1628 and mmp1629 and mmp1073 and mmp1074 and mmp1469 and mmp0400)

41. Acetate transport
   Acetate [extracellular space] <=> Acetate [cytosol]

42. Nitrogen exchange, diffusion
   N2 [extracellular space] <=> N2 [cytosol]

43. h2s transport (diffusion)
   H2S [extracellular space] <=> H2S [cytosol]

44. Nickel-ABC transport, EC 3.6.3.24, 7.2.2.i
   H2O [cytosol] + ATP [cytosol] + Ni2 [extracellular space] => H [cytosol] + Phosphate [cytosol] + ADP [cytosol] + Ni2 [cytosol]

45. magnesium transport in/out via permease (no H+), EC 1.A.35.-.-
   Mg [cytosol] <=> Mg [extracellular space]
   Genes: mmp0711 or mmp1108

46. magnesium transport via ABC system, EC 3.6.3.2, 7.2.2.m
   H2O [cytosol] + Mg [extracellular space] + ATP [cytosol] => H [cytosol] + Mg [cytosol] + Phosphate [cytosol] + ADP [cytosol]

Subsystem: Transport